output_orthofinder_from_IAI1 (PaulineGHG/aucomana): bacterial bioluminescence
Organism: an organism or community that the file does not name
3 reactions and 4 genes.

1. sulfite reductase, alpha subunit, flavoprotein
   FMN + NAD(P)H + 2 H+ => FMNH2 + NAD(P)+  (cytosol)
   Genes: (UTI89_C1009) or (UTI89_C4429) or (UTI89_C3128)

2. sulfite reductase, alpha subunit, flavoprotein
   FMN + NADPH + 2 H+ => FMNH2 + NADP+  (cytosol)
   Genes: (UTI89_C1009) or (UTI89_C4429) or (UTI89_C3128)

3. 4-hydroxyphenylacetate 3-monooxygenase small component, Flavin:NADH reductase
   FMN + NADH + 2 H+ => FMNH2 + NAD+  (cytosol)
   Genes: (UTI89_C1070) or (UTI89_C4429)